One subsystem of AGORA 1.03 Dysgonomonas gadei ATCC BAA-286, a genome-scale metabolic model of Dysgonomonas gadei ATCC BAA-286: 8 reactions and 14 genes.

- Arabinotriose + 2 H2O → 3 L-arabinose in the extracellular space. arabinotriose arabinosidase, encoded by (g.3127.peg.2021 or g.3127.peg.377) or (g.3127.peg.395 or g.3127.peg.2678).
- H2O + mannotriose (beta-1,4) ⇌ D-Galactose + Melibiose in the cytosol. Alpha-galactosidase (EC 3.2.1.22), encoded by g.3127.peg.1033 or g.3127.peg.1701 or g.3127.peg.1306 or g.3127.peg.1809.
- H2O + Stachyose ⇌ D-Galactose + Raffinose in the cytosol. a-galactosidase (stachyose), encoded by g.3127.peg.1701 or g.3127.peg.1033 or g.3127.peg.1809 or g.3127.peg.1306.
- H2O + Raffinose → D-Galactose + Sucrose in the cytosol. Raffinose galactohydrolase (EC 3.2.1, 3.2.1.22), encoded by g.3127.peg.1033 or g.3127.peg.1701 or g.3127.peg.1809 or g.3127.peg.1306.
- H2O + Sucrose → D-Fructose + D-glucose in the cytosol. sucrose hydrolyzing enzyme (EC 2.4.1.10, 2.4.1.4, 2.4.1.9), encoded by g.3127.peg.1929 or (g.3127.peg.2110 or g.3127.peg.3010 or g.3127.peg.3154).
- H2O + Raffinose → D-Fructose + Melibiose in the cytosol. raffinose hydrolyzing enzyme (EC 3.2.1.26), encoded by g.3127.peg.149 or g.3127.peg.1420.
- H2O + Melibiose → D-Galactose + D-glucose in the cytosol. a-galactosidase (melibiose) (EC 3.2.1.22), encoded by g.3127.peg.1033 or g.3127.peg.1701 or g.3127.peg.1809 or g.3127.peg.1306.
- 1133 H2O + Xyluglucan, PMID:16663672, Fry SC 1989. 600 glc_D, 360 xyl_D, 108 gal, 60 fuc_L, 6 arab_L → 6 L-arabinose + 60 L-fucose + 108 D-Galactose + 600 D-glucose + 360 aldehydo-D-xylose in the extracellular space. Xyluglucan degradation, gut microbiota specific, no gene assigned.

Subsystem: Plant polysaccharide degradation